heme degradation V in Edwardsiella tarda
Subsystem of Generated by homology with MetaCyc database (JunGeng/Microbiota-D3), a genome-scale metabolic model of Edwardsiella tarda. It holds 3 reactions and 2 genes.

- ferroheme b + 2 Reduced-flavodoxins + 2 S-Adenosyl-L-methionine => S-adenosyl-L-homocysteine + 5'-deoxyadenosine + anaerobilin + Fe2+ + L-methionine + 2 Oxidized-flavodoxins in the system. anaerobilin synthase (EC 2.1.1.342), encoded by hutW.
- anaerobilin + NADPH + H+ => beta-anaerubin + NADP+ in the system. anaerobilin beta-reductase, encoded by WP_005285848.1.
- anaerobilin + NADPH + H+ => delta-anaerubin + NADP+ in the system. anaerobilin delta-reductase, encoded by WP_005285848.1.

Genes: WP_005285848.1, hutW